One subsystem of MGYG000316505.gff (ParkinsonLab/ChickenGIT_modeling), a genome-scale metabolic model of an organism or community that the file does not name: 43 reactions and 4 genes.

- H2O + NADP + 2,5-Dioxopentanoate <-> 2 H+ + NADPH + 2-Oxoglutarate in the cytosol. 2,5-dioxopentanoate:NADP+ 5-oxidoreductase (EC 1.2.1.3, 1.1.1.70), encoded by MGYG000316505_12_25449_26753 or MGYG000316505_7_53212_51797.
- NAD + Ethanol <-> H+ + NADH + Acetaldehyde in the cytosol. Ethanol:NAD+ oxidoreductase (EC 1.1.1.1), encoded by MGYG000316505_21_19317_21902.
- H2O + NAD + Acetaldehyde -> 2 H+ + NADH + Acetate in the cytosol. Acetaldehyde:NAD+ oxidoreductase (EC 1.2.1.3, 1.1.1.70), encoded by MGYG000316505_12_25449_26753 or MGYG000316505_7_53212_51797.
- ATP + CoA + Acetate -> PPi + H+ + AMP + Acetyl-CoA in the cytosol. Acetate:CoA ligase (AMP-forming) (EC 6.2.1.1), no gene assigned.
- ATP + Acetate -> PPi + Acetyl adenylate in the cytosol. ATP:acetate adenylyltransferase (EC 6.2.1.1), no gene assigned.
- CoA + Acetyl adenylate -> H+ + AMP + Acetyl-CoA in the cytosol. acetyl adenylate:CoA acetyltransferase (EC 6.2.1.1), no gene assigned.
- 2 H+ + NADH + beta-Alanine <-> H2O + NAD + 3-Aminopropanal in the cytosol. 3-aminopropanal:NAD+ oxidoreductase (EC 1.2.1.3, 1.1.1.70), encoded by MGYG000316505_12_25449_26753 or MGYG000316505_7_53212_51797.
- NAD + Glycerol <-> H+ + NADH + D-Glyceraldehyde in the cytosol. Glycerol:NAD+ oxidoreductase (EC 1.1.1.1), encoded by MGYG000316505_21_19317_21902.
- H2O + NAD + D-Glyceraldehyde -> 2 H+ + NADH + Glycerate in the cytosol. D-Glyceraldehyde:NAD+ oxidoreductase (EC 1.2.1.3, 1.1.1.70), encoded by MGYG000316505_12_25449_26753 or MGYG000316505_7_53212_51797.
- H2O + NADP + 4-Aminobutanal -> 2 H+ + NADPH + GABA in the cytosol. 4-Aminobutyraldehyde:NAD+ oxidoreductase (EC 1.2.1.3, 1.1.1.70), encoded by MGYG000316505_12_25449_26753 or MGYG000316505_7_53212_51797.
- NAD + Retinol <-> H+ + NADH + Retinal in the cytosol. Retinol:NAD+ oxidoreductase (EC 1.1.1.1), encoded by MGYG000316505_21_19317_21902.
- H+ + NADH + Propanal <-> NAD + Optal in the cytosol. Propane-1,3-diol:NAD+ 1-oxidoreductase (EC 1.1.1.1), encoded by MGYG000316505_15_46689_45541 or MGYG000316505_21_19317_21902.
- H2O + NAD + 4-Aminobutanal -> 2 H+ + NADH + GABA in the cytosol. 4-aminobutanal:NAD+ 1-oxidoreductase (EC 1.2.1.3, 1.1.1.70), encoded by MGYG000316505_12_25449_26753 or MGYG000316505_7_53212_51797.
- NAD + 2-phenylethanol <-> H+ + NADH + alpha-Tolualdehyde in the cytosol. Phenylethylalcohol:NAD+ oxidoreductase (EC 1.1.1.1), encoded by MGYG000316505_21_19317_21902.
- H2O + NAD + Indoleacetaldehyde <-> 2 H+ + NADH + Indoleacetate in the cytosol. Indole-3-acetaldehyde:NAD+ oxidoreductase (EC 1.2.1.3, 1.1.1.70), encoded by MGYG000316505_12_25449_26753 or MGYG000316505_7_53212_51797.
- H2O + NAD + 2-Propyn-1-al <-> 2 H+ + NADH + Propynoate in the cytosol. 2-Propyn-1-al:NAD+ oxidoreductase (EC 1.2.1.3, 1.1.1.70), encoded by MGYG000316505_12_25449_26753 or MGYG000316505_7_53212_51797.
- 2 H2O + NAD + Glucurone -> 3 H+ + NADH + D-Glucarate in the cytosol. D-Glucuronolactone:NAD+ oxidoreductase (EC 1.2.1.3, 1.1.1.70), encoded by MGYG000316505_12_25449_26753 or MGYG000316505_7_53212_51797.
- H2O + NAD + 4-Trimethylammoniobutanal <-> 2 H+ + NADH + gamma-butyrobetaine in the cytosol. 4-Trimethylammoniobutanal:NAD+ 1-oxidoreductase (EC 1.2.1.3, 1.1.1.70), encoded by MGYG000316505_12_25449_26753 or MGYG000316505_7_53212_51797.
- H2O + NAD + Protocatechuatealdehyde <-> 2 H+ + NADH + Homoprotocatechuate in the cytosol. 3,4-Dihydroxyphenylacetaldehyde:NAD+ oxidoreductase (EC 1.2.1.3, 1.1.1.70), encoded by MGYG000316505_12_25449_26753 or MGYG000316505_7_53212_51797.
- H2O + NAD + 3-Oxo-2-methylpropanoate <-> 2 H+ + NADH + Methylmalonate in the cytosol. (S)-Methylmalonate semialdehyde:NAD+ oxidoreductase (EC 1.2.1.3, 1.1.1.70), encoded by MGYG000316505_12_25449_26753 or MGYG000316505_7_53212_51797.
- H2O + NAD + Imidazole acetaldehyde <-> 2 H+ + NADH + 4-Imidazoleacetate in the cytosol. Imidazole acetaldehyde:NAD+ oxidoreductase (EC 1.2.1.3, 1.1.1.70), encoded by MGYG000316505_12_25449_26753 or MGYG000316505_7_53212_51797.
- NAD + Tyrosol <-> H+ + NADH + 4-Hydroxyphenylacetaldehyde in the cytosol. 4-Hydroxyphenylethanol:NAD+ oxidoreductase (EC 1.1.1.1), encoded by MGYG000316505_21_19317_21902.
- NAD + 5beta-Cholestane-3alpha,7alpha,26-triol <-> H+ + NADH + 3alpha,7alpha-Dihydroxy-5beta-cholestan-26-al in the cytosol. rxn03282 (EC 1.1.1.1), encoded by MGYG000316505_21_19317_21902.
- H2O + NAD + 3alpha,7alpha-Dihydroxy-5beta-cholestan-26-al <-> 2 H+ + NADH + 3alpha,7alpha-Dihydroxy-5beta-cholestanate in the cytosol. 3alpha,7alpha-Dihydroxy-5beta-cholestan-26-al:NAD+ oxidoreductase (EC 1.2.1.3, 1.1.1.70), encoded by MGYG000316505_12_25449_26753 or MGYG000316505_7_53212_51797.
- NAD + 3,4-Dihydroxyphenylethyleneglycol <-> H+ + NADH + 3,4-Dihydroxymandelaldehyde in the cytosol. 3,4-Dihydroxyphenylethyleneglycol:NAD+ oxidoreductase (EC 1.1.1.1), encoded by MGYG000316505_21_19317_21902.
- H2O + NAD + 3,4-Dihydroxymandelaldehyde <-> 2 H+ + NADH + Dihydroxymandelic acid in the cytosol. 3,4-Dihydroxymandelaldehyde:NAD+ oxidoreductase (EC 1.2.1.3, 1.1.1.70), encoded by MGYG000316505_12_25449_26753 or MGYG000316505_7_53212_51797.
- H2O + NAD + 3-Methoxy-4-hydroxyphenylglycolaldehyde <-> 2 H+ + NADH + Vanillylmandelic acid in the cytosol. 3-Methoxy-4-hydroxyphenylglycolaldehyde:NAD+ oxidoreductase (EC 1.2.1.3, 1.1.1.70), encoded by MGYG000316505_12_25449_26753 or MGYG000316505_7_53212_51797.
- H2O + NAD + 5-Hydroxyindoleacetaldehyde <-> 2 H+ + NADH + 5-Hydroxyindoleacetate in the cytosol. 5-Hydroxyindoleacetaldehyde:NAD+ oxidoreductase (EC 1.2.1.3, 1.1.1.70), encoded by MGYG000316505_12_25449_26753 or MGYG000316505_7_53212_51797.
- H2O + NAD + N4-Acetylaminobutanal <-> 2 H+ + NADH + 4-Acetamidobutanoate in the cytosol. N4-Acetylaminobutanal:NAD+ oxidoreductase (EC 1.2.1.3, 1.1.1.70), encoded by MGYG000316505_12_25449_26753 or MGYG000316505_7_53212_51797.
- H2O + NAD + 2-Chloroethanal <-> 2 H+ + NADH + Chloroacetic acid in the cytosol. Chloroacetaldehyde:NAD+ oxidoreductase (EC 1.2.1.3, 1.1.1.70), encoded by MGYG000316505_12_25449_26753 or MGYG000316505_7_53212_51797.
- NAD + Isoamyl alcohol <-> H+ + NADH + 3-Methylbutanal in the cytosol. 3-Methylbutanol:NAD(P) oxidoreductase (EC 1.1.1.1), encoded by MGYG000316505_21_19317_21902.
- H2O + NAD + Perillaldehyde <-> 2 H+ + NADH + Perillic acid in the cytosol. Aldehyde:NAD+ oxidoreductase (EC 1.2.1.3, 1.1.1.70), encoded by MGYG000316505_12_25449_26753 or MGYG000316505_7_53212_51797.
- NAD + 1-Naphthalenemethanol <-> H+ + NADH + 1-Naphthaldehyde in the cytosol. 1-hydroxymethylnaphthalene:NAD+ oxidoreductase (EC 1.1.1.1), encoded by MGYG000316505_21_19317_21902.
- NAD + (2-Naphthyl)methanol <-> H+ + NADH + 2-Naphthaldehyde in the cytosol. (2-naphthyl)methanol:NAD+ oxidoreductase (EC 1.1.1.1), encoded by MGYG000316505_21_19317_21902.
- H+ + NADH + Chloral hydrate -> H2O + NAD + Trichloroethanol in the cytosol. Trichloroethanol:NAD+ oxidoreductase (EC 1.1.1.1), encoded by MGYG000316505_21_19317_21902.
- H2O + NAD + octanal <-> 2 H+ + NADH + octanoate in the cytosol. 1-octanal dehydrogenase (NAD+) (EC 1.2.1.3, 1.1.1.70), encoded by MGYG000316505_12_25449_26753 or MGYG000316505_7_53212_51797.
- H2O + NAD + 1-Octanal <-> 2 H+ + NADH + octanoate in the cytosol. fatty aldehyde dehydrogenase (EC 1.2.1.3, 1.1.1.70), encoded by MGYG000316505_12_25449_26753 or MGYG000316505_7_53212_51797.
- H+ + NADH + Aldophosphamide <-> NAD + Alcophosphamide in the cytosol. alcophosphamide:NAD+ oxidoreductase (EC 1.1.1.1), encoded by MGYG000316505_21_19317_21902.
- NAD + 2-Phenyl-1,3-propanediol monocarbamate <-> H+ + NADH + 3-Carbamoyl-2-phenylpropionaldehyde in the cytosol. 2-phenyl-1,3-propanediol monocarbamate:NAD+ oxidoreductase (EC 1.1.1.1), encoded by MGYG000316505_21_19317_21902.
- NAD + 4-Hydroxy-5-phenyltetrahydro-1,3-oxazin-2-one <-> H+ + NADH + 5-Phenyl-1,3-oxazinane-2,4-dione in the cytosol. 4-hydroxy-5-phenyltetrahydro-1,3-oxazin-2-one:NAD+ oxidoreductase (EC 1.1.1.1), encoded by MGYG000316505_21_19317_21902.
- NAD + trans-3-Chloro-2-propene-1-ol <-> H+ + NADH + 3-Chloroallyl aldehyde in the cytosol. trans-3-Chloro-2-propene-1-ol:NAD+ oxidoreductase (EC 1.1.1.1), encoded by MGYG000316505_21_19317_21902.
- NAD + cis-3-Chloro-2-propene-1-ol <-> H+ + NADH + cis-3-Chloroallyl aldehyde in the cytosol. cis-3-Chloro-2-propene-1-ol:NAD+ oxidoreductase (EC 1.1.1.1), encoded by MGYG000316505_21_19317_21902.
- H2O + NAD + 3-Butyn-1-al <-> 2 H+ + NADH + 3-Butynoate in the cytosol. 3-Butyn-1-al:NAD+ oxidoreductase (EC 1.2.1.3, 1.1.1.70), encoded by MGYG000316505_12_25449_26753 or MGYG000316505_7_53212_51797.

Subsystem: ethanol degradation II